AGORA2 Clostridium pasteurianum DSM 525 ATCC 6013: Butanoate metabolism
Organism: Clostridium pasteurianum DSM 525 ATCC 6013
12 reactions and 17 genes.

reaction | equation | compartment | EC | gene rule | PMID
4HBNOX: 4-Hydroxybutanoate:NAD+ oxidoreductase | 4-Hydroxybutanoate + NAD+ <=> H+ + NADH + Succinic semialdehyde | cytosol | 1.1.1.61 | F502_RS10690 or F502_RS02490 | -
ACOAD1i: acyl-CoA dehydrogenase (butanoyl-CoA) | crotonoyl-CoA(4-) + H+ + NADH => Butanoyl-CoA + NAD+ | cytosol | - | F502_RS15685 or F502_RS06240 or F502_RS08960 | -
BCOAACT: butyrate---acetoacetate CoA-transferase | Acetoacetate + Butanoyl-CoA <=> Acetoacetyl-CoA + Butyrate | cytosol | 2.8.3.9 | (F502_RS16400 or F502_RS15970) or (F502_RS15965 or F502_RS16395) | -
ACACCTr: Acetyl-CoA:acetoacetyl-CoA transferase, reversible | Acetoacetyl-CoA + Acetate <=> Acetoacetate + Acetyl-CoA | cytosol | 2.8.3.8 | unknown gene and F502_RS08965 | -
ACTNDH: acetoin dehydrogenase complex | (R)-Acetoin + CoA + NAD+ <=> Acetaldehyde + Acetyl-CoA + H+ + NADH | cytosol | 2.3.1.190 | F502_RS08700 and F502_RS08685 and F502_RS08695 and F502_RS08690 | -
PHPB2i: acetoacetyl-CoA reductase reversible | Acetoacetyl-CoA + H+ + NADPH => (S)-3-hydroxybutanoyl-CoA(4-) + NADP+ | cytosol | - | F502_RS06225 | -
3HBCOAE: (S)-3-Hydroxybutanoyl-coa[c] 3-epimerase | (S)-3-hydroxybutanoyl-CoA(4-) <=> (R)-3-hydroxybutanoyl-CoA(4-) | cytosol | 5.1.2.3 | - | -
BUTKr: Butyrate kinase, reversible | ATP + Butyrate <=> ADP + Butanoyl phosphate | cytosol | 2.7.2.7 | F502_RS11745 | -
BTCOAACCOAT: Butyryl-CoA:acetate CoA-transferase | Acetate + Butanoyl-CoA => Acetyl-CoA + Butyrate | cytosol | 2.8.3.8 | - | -
BTCOADH: Conversion of crotonoyl-CoA to butyryl-CoA by Bcd-Etf complex | crotonoyl-CoA(4-) + Oxidized ferredoxin + 2 H+ + 2 NADH <=> Butanoyl-CoA + Reduced ferredoxin + 2 NAD+ | cytosol | - | - | -
FDNADOX_H: Ferredoxin:NAD oxidoreductase, generating a proton motive force | Reduced ferredoxin [cytosol] + NAD+ [cytosol] <=> Oxidized ferredoxin [cytosol] + H+ [extracellular space] + NADH [cytosol] | several | 1.18.1.3 | - | -
SBTDOX: (S,S)-Butane-2,3-diol:NAD+ oxidoreductase | (S,S)-2,3-Butanediol + NAD+ <=> (S)-Acetoin + H+ + NADH | cytosol | 1.1.1.76 | F502_RS13975 | -

Genes: F502_RS10690, F502_RS02490, F502_RS08965, F502_RS15685, F502_RS06240, F502_RS08960, F502_RS08700, F502_RS08685, F502_RS08695, F502_RS08690, F502_RS16400, F502_RS15970, F502_RS15965, F502_RS16395, F502_RS11745, F502_RS06225, F502_RS13975